AGORA2 Cutibacterium acnes HL002PA3: Exchange/demand reaction
Organism: Cutibacterium acnes HL002PA3
482 reactions and 112 genes.

- ATP + H2O → ADP + H+ + phosphate in the cytosol. Demand for ATP, Cytosolic, no gene assigned.
- → DNA replication in the cytosol. DNA replication, encoded by HMPREF9615_RS02765 and HMPREF9615_RS07985 and HMPREF9615_RS07125 and unknown genes and HMPREF9615_RS02780 and (WP_002515747.1 or HMPREF9615_RS07165) and (HMPREF9615_RS05960 or WP_002525218.1) and HMPREF9615_RS09500 and HMPREF9615_RS03520 and (HMPREF9615_RS07120 or WP_002515815.1) and unknown genes and HMPREF9615_RS0111370 and HMPREF9615_RS07160 and unknown gene and HMPREF9615_RS03300 and (WP_002515607.1 or HMPREF9615_RS02350) and unknown genes and HMPREF9615_RS06125 and (HMPREF9615_RS09570 or WP_002516468.1 or HMPREF9615_RS10930 or WP_002517034.1).
- → Protein biosynthesis in the cytosol. Protein biosynthesis, encoded by HMPREF9615_RS09385 and (HMPREF9615_RS10370 or HMPREF9615_RS08335) and HMPREF9615_RS10920 and HMPREF9615_RS05335 and HMPREF9615_RS08430 and HMPREF9615_RS08460 and HMPREF9615_RS08585 and HMPREF9615_RS03180 and unknown gene and HMPREF9615_RS08455 and (HMPREF9615_RS10545 or HMPREF9615_RS03805) and HMPREF9615_RS08445 and HMPREF9615_RS08405 and (HMPREF9615_RS08410 or HMPREF9615_RS10560) and HMPREF9615_RS08435 and HMPREF9615_RS08580 and HMPREF9615_RS08930 and HMPREF9615_RS08310 and HMPREF9615_RS08420 and HMPREF9615_RS01785 and HMPREF9615_RS08450 and HMPREF9615_RS07170 and HMPREF9615_RS08480 and unknown gene and HMPREF9615_RS08325 and HMPREF9615_RS10870 and HMPREF9615_RS08440 and HMPREF9615_RS09740 and HMPREF9615_RS08320 and HMPREF9615_RS08210 and HMPREF9615_RS08505 and HMPREF9615_RS10925 and HMPREF9615_RS02950 and HMPREF9615_RS02075 and HMPREF9615_RS10935 and HMPREF9615_RS0111545 and HMPREF9615_RS09735 and HMPREF9615_RS08415 and HMPREF9615_RS03420 and HMPREF9615_RS06070 and (HMPREF9615_RS10550 or HMPREF9615_RS0111215) and unknown gene and HMPREF9615_RS08700 and (WP_032500247.1 or HMPREF9615_RS0111525) and HMPREF9615_RS08545 and HMPREF9615_RS03175 and HMPREF9615_RS09745 and HMPREF9615_RS08385 and HMPREF9615_RS03435 and HMPREF9615_RS07855 and HMPREF9615_RS08205 and HMPREF9615_RS08540 and HMPREF9615_RS08400 and (HMPREF9615_RS10555 or HMPREF9615_RS09690) and (HMPREF9615_RS08800 or HMPREF9615_RS10565) and HMPREF9615_RS02050 and HMPREF9615_RS08330 and HMPREF9615_RS06260 and HMPREF9615_RS0111230 and HMPREF9615_RS08470 and HMPREF9615_RS08590 and HMPREF9615_RS03390 and HMPREF9615_RS10385 and (WP_002518698.1 or HMPREF9615_RS05880) and HMPREF9615_RS08475 and HMPREF9615_RS08740 and HMPREF9615_RS08465 and HMPREF9615_RS01780 and HMPREF9615_RS08390 and HMPREF9615_RS09165 and HMPREF9615_RS08575 and unknown genes and HMPREF9615_RS08380 and HMPREF9615_RS08425 and HMPREF9615_RS08395 and HMPREF9615_RS04130.
- → RNA transcription in the cytosol. RNA transcription, encoded by HMPREF9615_RS09750 and HMPREF9615_RS07410 and unknown gene and HMPREF9615_RS08725 and unknown gene and HMPREF9615_RS09755 and HMPREF9615_RS02715 and unknown gene and (WP_002530037.1 or HMPREF9615_RS08795) and unknown gene and HMPREF9615_RS09025 and HMPREF9615_RS12140 and HMPREF9615_RS08315.
Boundary reactions, cytosol, leaves the system: 4-Hydroxy-benzyl alcohol; 5-deoxyribose; 5-Methylthio-D-ribose; S-Adenosyl-4-methylthio-2-oxobutanoate; Hydroquinone; Sodium; Biotin; 5-Deoxyadenosine; L-homocysteine; teichuronic acid (GlcA + GalNac, 45 repeating unit); [ThiS protein].
Boundary reactions, cytosol, both ways: 4,5-dihydroxy-2,3-pentanedione; Produced biomass; Peptidoglycan polymer (n-1 subunits); Sulfur; Thiocarboxy-[ThiS protein].
Boundary reactions, extracellular space, both ways: 1-hydroxy S-ibuprofen; 1-hydroxy S-ibuprofen-glucuronide; 1-OH-midazolam-glucuronide; 1-OH-midazolam; 2-Demethylmenaquinone 8; 2-hydroxy-atorvastatin-acid / ortho-hydroxy-atorvastatin acid; 2-hydroxy-atorvastatin-acyl-glucuronide; 2-hydroxy-atorvastatin-lactone / ortho-hydroxy-atorvastatin lactone; 2-hydroxy-atorvastatin-lactone-glucuronide; 2-hydroxy-S-ibuprofen; 2-hydroxy S-ibuprofen-glucuronide; 2-Hydroxycarbamazepine; 2-Hydroxy Carbamazepine Glucuronide; 2-Hydroxymetronidazole; 2-Hydroxymetronidazole Glucuronide; 3-hydroxy S-ibuprofen; 3-hydroxy S-ibuprofen-glucuronide; 3-methoxy-acetaminophen; 3-Hydroxycarbamazepine; 3-Hydroxy Carbamazepine Glucuronide; 3-Hydroxydesloratadine; 3-Hydroxydesloratadine Glucuronide; 3-Hydroxy N-Desethylamiodarone (3-Hydroxy_MDEA) (M8); 3-Hydroxy N-Desethylamiodarone Glucuronide (3-Hydroxy_MDEA_Glc) (M15); 3-Hydroxymorphinan; 3-Hydroxymorphinan O-Glucuronide; 4-Amino-5-hydroxymethyl-2-methylpyrimidine; 4-Dehydroxytempol; 4-Dehydroxytempol 1-O-Glucuronide; 4-OH-midazolam-glucuronide; 4-Hydroxydiclofenac; 4-Hydroxydiclofenac Glucuronide; 4-Hydroxybenzyl Ketoprofen; 4-Hydroxybenzyl Ketoprofen Glucuronide; 4-Hydroxy Levamisole (M1); 4-Hydroxy Levamisole Glucuronide; 4-Hydroxymethamphetamine; 4-Hydroxymethamphetamine Glucuronide; 4-Hydroxypropanolol; 4-Hydroxypropranolol Glucuronide; 4-Hydroxytriazolam; 4-Hydroxy Triazolam Glucuronide; 4-Hydroxyvoriconazole; 4-Hydroxyvoriconazole Glucuronide; 4-OH-midazolam; 5-Hydroxy-Sulfapyridine; 5-Hydroxy-Sulfapyridine-O-Glucuronide; 5-hydroxy-fluvastatin; 5-hydroxy-fluvastatin-glucuronide; 6-beta-OH-gliclazide; 6-beta-OH-gliclazide-glucuronide; 6-hydroxy-fluvastatin; 6-hydroxy-fluvastatin-glucuronide; 7-beta-OH-gliclazide; 7-beta-OH-gliclazide-glucuronide; 7-hydroxy-Efavirenz; 7-hydroxy-Efavirenz Glucuronide; 8,14-Dihydroxyefavirenz; 8,14-Dihydroxyefavirenz Glucuronide; 8-hydroxy-Efavirenz; 8-hydroxy-Efavirenz Glucuronide; chenodeoxycholate; N-Hydroxylated Phenacetin; N-Hydroxylated Phenacetin Glucuronide; R-6-Hydroxywarfarin; R-6-Hydroxywarfarin Glucuronate; R-7-Hydroxywarfarin; R-7-Hydroxy Warfarin Glucuronate; R-8-Hydroxywarfarin; R-8-Hydroxywarfarin Glucuronate; S-4-Hydroxywarfarin; S-4-Hydroxywarfarin Glucuronate; S-6-Hydroxywarfarin; S-6-Hydroxywarfarin Glucuronate; Acetate; Acetyl 4-Aminobenzoylglycine; Acetyl 4-Aminobenzoylglycine Glucuronide; N-acetyl-D-glucosamine; acetaminophen/ paracetamol; Acetaminophen Glucuronide; Acetaminophen glucuronide; (R)-Acetoin; Adenine; Adenosylcobalamin; D-alanine; L-alanine; L-alanyl-L-aspartate; L-alanyl-L-glutamine; L-alanyl-L-glutamate; L-alanylglycine; L-alanyl-L-histidine; L-alanyl-L-leucine; L-alanyl-L-threonine; Allantoin; 4-Hydroxyalprazolam; 4-Hydroxyalprazolam Glucuronide; Alpha-Hydroxyalprazolam; Alpha-Hydroxyalprazolam Glucuronide; Desmethylalfentanil (AM14); Desmethylalfentanil Glucuronide (AM14 Glucuronide); AM1c (cyclosporine); AM1c-glucuronide (cyclosporine); N-(4-Hydroxyphenyl)Propanamide (AM5); N-(4-Hydroxyphenyl)Propanamide Glucuronide (AM5 Glucuronide); Desmethylnoralfentanil (AM6); Desmethylnoralfentanil Glucuronide (AM6 Glucuronide); Amiodarone; Carboxylamiodarone (M12); Carboxylamiodarone Glucuronide (M19); Amiodarone Glucuronide (M16); 4-Aminobenzoylglycine; 4-Aminobenzoylglycine Glucuronide; Oxidation Product Of M3 M6; Amantadine M6 Glucuronide; D-Arabinose; Arbutin; L-arginine; L-asparagine; atorvastatin-acid; atorvastatin-acyl-glucuronide / G2; atorvastatin-ether-glucuronide -G1; atorvastatin-lactone; atorvastatin-lactone-ether-glucuronide / G3; (Bis-(P-Hydroxyphenyl)-Pyridyl-2-Methane; Bis-(P-Hydroxy-Phenyl)-Pyridyl-2-Methane Glucuronide; BILR 355; BILR M10; BILR M12; BILR M14; BILR M15; BILR M16; BILR M7; Bosentan; Bosentan Glucuronide; Biotin; benzoate; Benzoic Acid Glucuronide; calcium(2+); S-carboxy ibuprofen; S-carboxy ibuprofen glucuronide; Cob(I)alamin; Cob(II)alamin; Carbamazepine; Carbamazepine Glucuronide; Cadmium; CD6168; CD6168 Glucuronide; cellobiose; L-cysteinylglycine; Chloramphenicol.
Boundary reactions, extracellular space, both ways: Chloramphenicol 3-Glucuronide; Cholate; Citrate; Chloride; Celecoxib; Carboxycelecoxib; Carboxycelecoxib Glucuronide; Celecoxib Glucuronide; Clopidogrel Carboxylic Acid; Clopidogrel Acyl-Beta-D-Glucuronide; Carbon dioxide; Co2+; cerivastatin-M1; cerivastatin-M23; cytosine; Cu2+; cerivastatin-M1-glucuronide; cerivastatin-M23-glucuronide; L-cysteine; Deaminated Amiodarone (M5); Deaminated Amiodarone Glucuronide (M14); Diclofenac; Diclofenac Acyl Glucuronide; deoxycholic acid; Di-N-Desethylamiodarone (DDEA); Di-N-Desethylamiodarone Glucuronide Conjugate (DDEA_Glc); Desmethylastemizole; Desmethylastemozole Glucuronide; Gemcitabine; 2,2-Difluorodeoxyuridine; glycochenodeoxycholate; Digoxin; Digoxin 16-Glucuronide; Deleobuvir; Deleobuvir Glucuronide; Dimethyl sulfide; Dimethyl sulfoxide; 5-O-Desmethyl Donepezil; 6-O-Desmethyldonepezil; Donepezil Metabolite M11; Donepezil Metabolite M12; Donepezil Metabolite M13; Donepezil Metabolite M14; Donepezil Metabolite M9; Etravarine Dihydroxylated (M4, M5, M6); Etravarine Dihydroxylated Glucuronide; Dihydroxyvoriconazole; Dihydroxyvoriconazole Glucuronide; 2-deoxy-D-ribose; Dextrorphan; Dextrorphan O-Glucuronide; Efavirenz; Efavirenz Glucuronide; Eltrombopag; Eltrombopag Glucuronide (M2); Eltrombopag M3 (Glucuronide Conjugate); Eltrombopag M4 (Glucuronide Conjugate); Estradiol c; 17beta-estradiol 3-glucosiduronic acid; Estriol c; 16-Glucuronide-estriol; Estrone cytosol; estrone 3-glucosiduronic acid; Ezetimibe; Ezetimibe Glucuronide; Fe2+; Fe3+; Formate; D-Fructose; fluvastatin; fluvstatin-glucuronide; des-isopropyl-dihydro-fluvastatin-tetranor; des-isopropyl-dihydro-fluvastatin-tetranor-glucuronide; D-Galactose; galactitol; D-Glucosamine; glycolaldehyde; glycocholate; glucuronide-conjugate of 3-methoxy-acetaminophen; D-glucose; D-glucuronate; Galantamine; Galantamine Glucuronide; Glycine; Glycyl-L-asparagine; Glycyl-L-aspartate; glycine betaine; Glycerol; Glycerol 3-phosphate; Gly-Cys; Glycyl-L-glutamine; Glycyl-L-glutamate; Glycylleucine; Glycyl-L-methionine; Glycylphenylalanine; Glycylproline; Glycyl-L-tyrosine; Gemfibrozil; Gemfibrozil 1-O-Beta-Glucuronide; Gemfibrozil M1 (4-Ring Hydroxylated Metabolite); Gemfibrozil M2 (Benzyl Alcohol Metabolite); Gemfibrozil M3 (Benzoic Acid Metabolite); M3 Glucuronide; M2 Glucuronide; M1 Glucuronide; glucuronide-thiomethyl-acetaminophen conjugate; proton; Water; Hydrogen sulfide; Hg2+; Hesperetin; Hesperetin 3,7-Diglucuronide; Hesperetin 3-O-Glucuronide (Aglycone Of Hesperidin); Hesperetin 3-O-Sulfate; Hesperetin 3-O-Glucuronide 7-Sulfate; Hesperetin 7-O-Glucuronide (Aglycone Of Hesperidin); Hesperetin 7-O-Sulfate; Hesperetin 7-O-Glucuronide 3-Sulfate; Hypoxanthine; ibuprofen-S; ibuprofen acyl glucuronide; L-isoleucine; Indomethacin; Indomethacin Glucuronide; Indole; myo-inositol; Indinavir; Indanyl Glucuronide M1; Isosorbide 5-Mononitrate; Isosorbide 5-Mononitrate 2-Beta-D-Glucuronide; potassium; Ketoprofen (2-(3-Benzoylphenyl)Propionic Acid); Ketoprofen Glucuronide; D-lactate; L-lactate; Lactulose; L-leucine; Losartan-E3174/ losartan-M6; Losartan; Losartan-N1-glucuronide; Losartan-M4 (glucuronide derivative); Losartan-N2-glucuronide / Losartan-M7; L-lysine; Maltose; Maltohexaose; maltotriose; D-Mannose; Midazolam; Midazolam Glucuronide; Midazolam-Glucuronide.
Boundary reactions, extracellular space, both ways: D-Methionine; L-methionine; L-methionyl-L-alanine; L-methionine-R-sulfoxide; L-Methionine Sulfoxide; magnesium; Misonidazole; Misonidazole Glucuronide; Mn2+; D-Mannitol; Menaquinone 8; Morphine; Morphine 3-Glucuronide; Morphine 6-Glucuronide; Metronidazole; Metronidazole Beta-D-Glucuronide; Nitrous oxide; Sodium; Nicotinate; Nicotinamide; Ammonium; NMN; Nitric oxide; Nitrite; Nitrate; Nisoldipine (M5); Nisoldipine (M5) Glucuronide; Norverapamil; Norverapamil Glucuronide; O2; O-Desmethylepigalantamine; O-Desmethylepigalantamine Glucuronide; O-Desmethylgalantamine; O-Desmethylgalantamine Glucuronide; Etravarine Monohydroxylated (M1, M2, M3); Etravarine Monohydroxylated Glucuronide (M7); P-Hydroxyphenobarbital; Phenobarbital O-Glucuronide; Ornithine; oxalate(2-); Lead; L-phenylalanine; Protoheme; p-hydroxyphenylpropionic acid; 3-(3-Hydroxyphenyl)Propionate Glucuronide; Phenacetin Glucuronide; hydrogenphosphate; Pimelate; (R)-Pantothenate; Propionate; Diphosphate; L-proline; Probenecid; Probenecid Acyl Beta-D-Glucuronide; Prontosil; Prontosil Glucuronide; Propranolol; Propranolol Glucuronide; Paroxetine Mi; Paroxetine Mii; Paroxetine Mii Glucuronide; Paroxetine Mi Glucuronide; pitavastatin; pitavastatin-glucuronide; pravastatin; pravastatin glucuronide; Pyridoxine; R406; Lactam N-Glucuronide Of R406; R529; Glucuronide R529; Regorafenib; regorafenib-N-ß-glucuronide; Repaglinide; Repaglinide Acyl-Beta-D-Glucuronide; D-ribose; Riboflavin; SKF 104557 (N-Despropyl Ropinirole); SKF 104557 Carbamyl Glucuronide; SKF 96990; SKF 96990 Glucuronide; Hydroxy Ropinirole; SKF 89124 Glucuronide; rosuvastatin; rosuvastatin-glucuronide; Salicin; Sb-611855 (Intermediate Of M3); Sb_Y (Intermediate Of M4); D-glucitol; SCH 488128; SCH 57871; SCH 57871 Glucuronide; D-serine; L-serine; Nw 1689 (N-Dealkylated Safinamide); Nw 1689 Acyl Glucuronide; Sulfathiazole; Sulfathiazole Glucuronide; simvastatin-acyl-glucuronide; 2-Sulfamoylacetylphenol; 2-Sulfamoylacetylphenol Glucuronide; simvastatin dihydroxy acid form; SN-38; SN38 glucuronide; sulfate; Spermidine; Sulfinpyrazone; Sulfinpyrazone Glucuronide; Sulfinpyrazone Sulfone; Sulfinpyrazone Sulfone Glucuronide; Sitagliptin; Sitagliptin M3 (Ether Glucuronide Conjugate Of A Hydroxylated Derivative); Sitagliptin M4 (N-Carbomyl Glucuronide Conjugate); Succinate; Sucrose; N-(2-Methyl-3-Chlorophenyl)-Anthranilic Acid; Taurine; taurocholate; taurochenodeoxycholate; Taurodeoxycholic acid; Troglitazone; Troglitazone Glucuronide; Thiamin; thiomethyl-sulphoxide-conjugate-acetaminophen; Tolfenamic Acid; Tolfenamic Acid 1A; Tolfenamic Acid 1B; Tolfenamic Acid 1X; Tolfenamic Acid 2; Tolfenamic Acid 2A; Tolfenamic Acid 3; Tolfenamic Acid 4; N-(2-Hydroxymethyl-3-Chlorophenyl)-Anthranilic Acid; N-(2-Hydroxymethyl-3-Chloro-4-Hydroxyphenyl)-Anthranilic Acid; N-(2-Formyl-3-Chlorophenyl) Anthranilic Acid; N-(2-Methyl-3- Chloro-4-Hydroxyphenyl)-Anthranilic Acid; Tolfenamic Acid M4A; N-(2-Methyl-3-Chloro-5-Hydroxyphenyl)-Anthranilic Acid; Tolfenamic Acid M5A; Tolfenamic Acid M5B; N-(2-Carboxy-3-Chlorophenyl)-Anthranilic Acid; N-(2-Methyl-3-Chloro-4-Metoxyphenyl)-Anthranilic Acid; Telmisartan; Telmisartan Glucuronide; thiomethyl-conjugate-acetaminophen; Tolcapone; Tolcapone N-Acetyl Amino Metabolite; Tolcapone N-Acetyl Amino Glucuronide; Tolcapone Amine Derivative; Tolcapone Amine Glucuronide.
Boundary reactions, extracellular space, both ways: Tolcapone 3-Beta-D-Glucuronide; Tempol 1-O-Glucuronide And 4-O-Glucoside; Tempol 4-O-Glucoside; Tempol 4-O-Glucuronide; Tempol Hydroxylamine; Trehalose; L-tryptophan; thiomethyl-sulphoxide-acetaminophen-glucuronide; L-tyrosine; uracil; L-valine; Zinc.

Genes: HMPREF9615_RS02765, HMPREF9615_RS07985, HMPREF9615_RS07125, HMPREF9615_RS02780, WP_002515747.1, HMPREF9615_RS07165, HMPREF9615_RS05960, WP_002525218.1, HMPREF9615_RS09500, HMPREF9615_RS03520, HMPREF9615_RS07120, WP_002515815.1, HMPREF9615_RS0111370, HMPREF9615_RS07160, HMPREF9615_RS03300, WP_002515607.1, HMPREF9615_RS02350, HMPREF9615_RS06125, HMPREF9615_RS09570, WP_002516468.1, HMPREF9615_RS10930, WP_002517034.1, HMPREF9615_RS09385, HMPREF9615_RS10370, HMPREF9615_RS08335, HMPREF9615_RS10920, HMPREF9615_RS05335, HMPREF9615_RS08430, HMPREF9615_RS08460, HMPREF9615_RS08585, HMPREF9615_RS03180, HMPREF9615_RS08455, HMPREF9615_RS10545, HMPREF9615_RS03805, HMPREF9615_RS08445, HMPREF9615_RS08405, HMPREF9615_RS08410, HMPREF9615_RS10560, HMPREF9615_RS08435, HMPREF9615_RS08580, HMPREF9615_RS08930, HMPREF9615_RS08310, HMPREF9615_RS08420, HMPREF9615_RS01785, HMPREF9615_RS08450, HMPREF9615_RS07170, HMPREF9615_RS08480, HMPREF9615_RS08325, HMPREF9615_RS10870, HMPREF9615_RS08440, HMPREF9615_RS09740, HMPREF9615_RS08320, HMPREF9615_RS08210, HMPREF9615_RS08505, HMPREF9615_RS10925, HMPREF9615_RS02950, HMPREF9615_RS02075, HMPREF9615_RS10935, HMPREF9615_RS0111545, HMPREF9615_RS09735, HMPREF9615_RS08415, HMPREF9615_RS03420, HMPREF9615_RS06070, HMPREF9615_RS10550, HMPREF9615_RS0111215, HMPREF9615_RS08700, WP_032500247.1, HMPREF9615_RS0111525, HMPREF9615_RS08545, HMPREF9615_RS03175, HMPREF9615_RS09745, HMPREF9615_RS08385, HMPREF9615_RS03435, HMPREF9615_RS07855, HMPREF9615_RS08205, HMPREF9615_RS08540, HMPREF9615_RS08400, HMPREF9615_RS10555, HMPREF9615_RS09690, HMPREF9615_RS08800, HMPREF9615_RS10565, HMPREF9615_RS02050, HMPREF9615_RS08330, HMPREF9615_RS06260, HMPREF9615_RS0111230, HMPREF9615_RS08470, HMPREF9615_RS08590, HMPREF9615_RS03390, HMPREF9615_RS10385, WP_002518698.1, HMPREF9615_RS05880, HMPREF9615_RS08475, HMPREF9615_RS08740, HMPREF9615_RS08465, HMPREF9615_RS01780, HMPREF9615_RS08390, HMPREF9615_RS09165, HMPREF9615_RS08575, HMPREF9615_RS08380, HMPREF9615_RS08425, HMPREF9615_RS08395, HMPREF9615_RS04130, HMPREF9615_RS09750, HMPREF9615_RS07410, HMPREF9615_RS08725, HMPREF9615_RS09755, HMPREF9615_RS02715, WP_002530037.1, HMPREF9615_RS08795, HMPREF9615_RS09025, HMPREF9615_RS12140, HMPREF9615_RS08315